Pathway: Xylene degradation - Thermus thermophilus HB8
KEGG pathway ttj00622
Organism: Thermus thermophilus HB8 (Prokaryotes > Bacteria > Deinococcota > Thermus)
Projected from a reference pathway through KEGG orthologs, so not all of it need apply to this organism.
Class: Metabolism > Xenobiotics biodegradation and metabolism

Reactions
  2-Hydroxy-2,4-pentadienoate => 4-Hydroxy-2-oxopentanoate. 2-Hydroxy-2,4-pentadienoate + H2O <=> 4-Hydroxy-2-oxopentanoate (R02601, EC 4.2.1.80). Catalysed by 2-keto-4-pentenoate hydratase: TTHB239.
  4-Hydroxy-2-oxopentanoate => Pyruvate + Acetaldehyde. Acetaldehyde + Pyruvate <=> 4-Hydroxy-2-oxopentanoate (R00750, EC 4.1.3.39). Catalysed by 4-hydroxy 2-oxovalerate aldolase: TTHB246.
  Acetaldehyde <=> Acetyl-CoA. Acetaldehyde + CoA + NAD+ <=> Acetyl-CoA + NADH + H+ (R00228, EC 1.2.1.10). Catalysed by acetaldehyde dehydrogenase: TTHB247.
  4-Methylcatechol => 2-Hydroxy-5-methyl-cis,cis-muconic semialdehyde. 4-Methylcatechol + Oxygen <=> 2-Hydroxy-5-methyl-cis,cis-muconic semialdehyde (R05295, EC 1.13.11.2). Catalysed by catechol 2,3-dioxygenase: TTHA0801.
  2-Hydroxy-5-methyl-cis,cis-muconic semialdehyde => 2-Hydroxy-5-methyl-cis,cis-muconate. 2-Hydroxy-5-methyl-cis,cis-muconic semialdehyde + NAD+ + H2O <=> 2-Hydroxy-5-methyl-cis,cis-muconate + NADH + H+ (R05353, EC 1.2.1.85). Catalysed by aminomuconate-semialdehyde/2-hydroxymuconate-6-semialdehyde dehydrogenase: TTHB240.
  2-Hydroxy-5-methyl-cis,cis-muconate <=> 2-Oxo-5-methyl-cis-muconate (R05389, EC 5.3.2.6). Catalysed by 4-oxalocrotonate tautomerase: TTHB242.
  2-Hydroxy-5-methyl-cis,cis-muconic semialdehyde => 2-Hydroxy-cis-hex-2,4-dienoate. 2-Hydroxy-5-methyl-cis,cis-muconic semialdehyde + H2O <=> Formate + 2-Hydroxy-cis-hex-2,4-dienoate (R05865, EC 3.7.1.9). Catalysed by 2-hydroxymuconate-semialdehyde hydrolase: TTHB237.
  2,3-Dihydroxytoluene => 2-Hydroxy-6-keto-2,4-heptadienoate. 2,3-Dihydroxytoluene + Oxygen <=> 2-Hydroxy-6-keto-2,4-heptadienoate (R04089, EC 1.13.11.2). Catalysed by catechol 2,3-dioxygenase: TTHA0801.

Modules complete in this genome
  Catechol meta-cleavage, catechol => acetyl-CoA / 4-methylcatechol => propanoyl-CoA (M00569)
